One subsystem of 1496.5982.PATRIC.KEGGprot.bhi (csbl/cdifficile_diet_interactions), a genome-scale metabolic model of an organism or community that the file does not name: 39 reactions and 47 genes.
The model file names no subsystems; reactions are grouped by the subsystem or pathway that their identifiers have in BiGG, VMH, KEGG or MetaCyc, so a group may be only a fragment of its pathway.
Gene identifiers with a prefix, such as cdc:CD196_1794, appear to be sequence matches in KEGG and can belong to other species.

reaction | equation | compartment | EC | gene rule | PMID
Atp:Cob(I)Alamin Co-Beta-Adenosyltransferase | ATP + Cbl ⇌ Calomide + Triphosphate | cytosol | 2.5.1.17 | cdc:CD196_1794 | -
Cobs | alpha-Ribazole + Adenosylcobinamide-GDP ⇌ H+ + GMP + Calomide | cytosol | 2.7.8.26 | cdf:CD630_34370 | -
Ferroxidase, Iron Ii:Oxygen Oxidoreductase | 4 Fe2+ + O2 + 4 H+ ⇌ 4 fe3 + 2 H2O | cytosol | 1.16.3.1 | saci:Sinac_7157 or cdf:CD630_28650 or hcv:FTV88_2344 or tep:TepRe1_0133 | -
adenosylcobyric acid synthase (glutamine-hydrolysing) | Adenosyl cobyrinate diamide + 4 H2O + 4 ATP + 4 L-Glutamine ⇌ Adenosylcobyric acid + 4 ADP + 4 Phosphate + 4 L-Glutamate + 4 H+ | cytosol | 6.3.5.10 | cdf:CD630_34350 | -
Cobyrinate:L-Glutamine Amido-Ligase (Adp-Forming) | Cobyrinate + 2 H2O + 2 ATP + 2 L-Glutamine ⇌ Cob(II)yrinate diamide + 2 ADP + 2 Phosphate + 2 L-Glutamate + 2 H+ | cytosol | 6.3.5.11 | cdc:CD196_3210 | -
rxn06887 | Hydrogenobyrinate + 2 H2O + 2 ATP + 2 L-Glutamine ⇌ Hydrogenobyrinate diamide + 2 ADP + 2 Phosphate + 2 L-Glutamate + 2 H+ | cytosol | 6.3.5.9 | cdc:CD196_3210 | -
Hydrogenobyrinic-Acid-A,C-Diamide:Cobalt Cobalt-Ligase (Adp-Forming) | H2O + ATP + Co2+ + Hydrogenobyrinate diamide ⇌ ADP + Phosphate + 5 H+ + Cob(II)yrinate diamide | cytosol | 6.6.1.2 | ruk:A4V00_03225 | -
Adenosylcobinamide-Phosphate Synthase | (R)-1-Aminopropan-2-yl phosphate + ATP + Adenosylcobyric acid ⇌ ADP + Phosphate + H+ + Adenosyl cobinamide phosphate | cytosol | 6.3.1.10 | thv:ADU37_CDS17790 or cdc:CD196_3209 | -
Adenosyl cobinamide phosphate guanyltransferase | Adenosyl cobinamide phosphate + GTP ⇌ Adenosylcobinamide-GDP + PPi | cytosol | 2.7.7.62 | nid:NPIRD3C_0475 or cdf:CD630_34380 | -
rxn04413 | GTP + Adenosyl cobinamide ⇌ GDP + H+ + Adenosyl cobinamide phosphate | cytosol | 2.7.1.156 | cdf:CD630_34380 | -
Adenosyl cobinamide kinase | Adenosyl cobinamide + ATP ⇌ Adenosyl cobinamide phosphate + ADP + H+ | cytosol | 2.7.1.156 | cdf:CD630_34380 | -
adenosylcobyric acid:(R)-1-aminopropan-2-ol ligase (ADP-forming) | 1-Aminopropan-2-ol + ATP + Adenosylcobyric acid ⇌ Adenosyl cobinamide + ADP + Phosphate + H+ | cytosol | 6.3.1.10 | thv:ADU37_CDS17790 or cdc:CD196_3209 | -
precorrin-6Y:NADP+ oxidoreductase | Precorrin 6B + NADP ⇌ Precorrin 6A + NADPH + H+ | cytosol | 1.3.1.54 | cdf:CD630_34230 | -
threonine-phosphate synthase | ATP + L-Threonine ⇌ L-Threonine phosphate + ADP + H+ | cytosol | 2.7.1.-, 2.7.1.177 | cdf:CD630_34310 | -
L-threonine-O-3-phosphate carboxy-lyase | L-Threonine phosphate + H+ → CO2 + (R)-1-Aminopropan-2-yl phosphate | cytosol | 4.1.1.81 | cdc:CD196_2533 or cdf:CD630_34320 | -
CobT | Dimethylbenzimidazole + Nicotinate ribonucleotide ⇌ alpha-Ribazole 5'-phosphate + H+ + Niacin | cytosol | 2.4.2.21 | cdf:CD630_34390 | -
alpha-ribazole 5-phosphate phosphatase | H2O + alpha-Ribazole 5'-phosphate → alpha-Ribazole + Phosphate | cytosol | 3.1.3.73 | cdc:CD196_3212 or thep:DYI95_010310 | -
S-Adenosyl-L-methionine:precorrin-3B C17-methyltransferase | Precorrin 3B + S-Adenosyl-L-methionine ⇌ Precorrin 4 + S-Adenosyl-homocysteine + 2 H+ | cytosol | 2.1.1.131 | fgo:C4N16_00305 or cdf:CD630_34240 | -
S-Adenosyl-L-Methionine:Cobalt-Precorrin-5B (C1)-Methyltransferase | S-Adenosyl-L-methionine + Cobalt-precorrin 5B ⇌ S-Adenosyl-homocysteine + Cobalt-precorrin 6 + H+ | cytosol | 2.1.1.195 | fpa:FPR_29210 or fpra:CG447_11805 or fpr:FP2_02770 or shi:Shel_21220 or pth:PTH_0951 or cdf:CD630_34290 | -
S-adenosyl-L-methionine:precorrin-4 C11 methyltransferase | Precorrin 4 + S-Adenosyl-L-methionine ⇌ Precorrin 5 + S-Adenosyl-homocysteine + H+ | cytosol | 2.1.1.133 | cdf:CD630_34260 | -
Precorrin-4 C11-Methyltransferase | Cobalt-precorrin 4 + S-Adenosyl-L-methionine ⇌ Cobalt-precorrin 5 + S-Adenosyl-homocysteine | cytosol | 2.1.1.133 | cdf:CD630_34260 | -
Uroporphyrinogen Methyltransferase | 2 S-Adenosyl-L-methionine + UroporphyrinogenIII ⇌ Precorrin 2 + 2 S-Adenosyl-homocysteine + H+ | cytosol | 2.1.1.107 | cdf:CD630_34200 | -
precorrin-3B C17-methyltransferase | Cobalt-precorrin 3 + S-Adenosyl-L-methionine ⇌ Cobalt-precorrin 4 + S-Adenosyl-homocysteine + H+ | cytosol | 2.1.1.131 | fgo:C4N16_00305 or cdf:CD630_34240 | -
S-Adenosyl-L-methionine:uroporphyrin-III C-methyltransferase | NAD + Precorrin 2 ⇌ NADH + 2 H+ + Sirohydrochlorin | cytosol | 1.3.1.76 | cdc:CD196_3194 | -
Anaerobic Cobalt Chelatase | Co2+ + Sirohydrochlorin ⇌ Cobalt-precorrin 2 + 2 H+ | cytosol | 4.99.1.3 | tsg:HLK68_10090 or kal:KALB_1452 | -
Sirohydrochlorin Ferrochelatase | Sirohydrochlorin + Fe2+ ⇌ Siroheme + 2 H+ | cytosol | 4.99.1.4 | cdc:CD196_3194 | -
Cobalt-Precorrin5A Hydrolase | H2O + Cobalt-precorrin 5 ⇌ H+ + Acetaldehyde + Cobalt-precorrin 5B | cytosol | 3.7.1.12 | cdf:CD630_34250 | -
precorrin-6A reductase | NADPH + 2 H+ + Cobalt-precorrin 6 ⇌ Cobalt-precorrin 6B + NADP | cytosol | 1.3.1.54 | cdf:CD630_34230 | -
precorrin-8X methylmutase | Cobalt-precorrin 8 ⇌ H+ + Cobyrinate | cytosol | 5.4.1.2, 5.4.99.60 | cdf:CD630_34300 | -
Precorrin 8X 11,12-methylmutase | Precorrin 8 + 3 H+ ⇌ Hydrogenobyrinate | cytosol | 5.4.1.2, 5.4.99.61 | cdf:CD630_34300 | -
RXN-10642 | UroporphyrinogenI + 4 H+ → CoproporphyrinogenI + 4 CO2 | cytosol | 4.1.1.37 | cdc:CD196_1655 | -
(S)-4-Amino-5-oxopentanoate 4,5-aminomutase | L-Glutamate1-semialdehyde ⇌ 5-Aminolevulinate | cytosol | 5.4.3.8 | ncn:BZZ01_15460 | -
5-Aminolevulinate hydro-lyase(adding 5-aminolevulinate and | 2 5-Aminolevulinate → Porphobilinogen + 2 H2O + H+ | cytosol | 4.2.1.24 | cdf:CD630_34190 | -
(4-[2-carboxyethyl]-3-[carboxymethyl]pyrrol-2-yl)methyltransferase (hydrolysing) | H2O + 4 Porphobilinogen → 4 NH3 + Hydroxymethylbilane | cytosol | 2.5.1.61, 4.3.1.8 | cdf:CD630_34210 | -
Hydroxymethylbilane hydro-lyase(cyclizing) | Hydroxymethylbilane ⇌ UroporphyrinogenIII + H2O | cytosol | 4.2.1.75 | cdf:CD630_34200 or ial:IALB_0540 | -
Uroporphyrinogen Iii Decarboxylase | 4 H+ + UroporphyrinogenIII → 4 CO2 + CoproporphyrinogenIII | cytosol | 4.1.1.37 | cdc:CD196_1655 | -
Coproporphyrinogen-Iii:S-Adenosyl-L-Methionine Oxidoreductase(Decarboxylating) | CoproporphyrinogenIII + 2 S-Adenosyl-L-methionine ⇌ 2 5'-Deoxyadenosine + 2 CO2 + 2 L-Methionine + ProtoporphyrinogenIX | cytosol | 1.3.98.3, 1.3.99.22 | dca:Desca_0473 or roc:HF520_03170 or grl:LPB144_08830 or rus:RBI_I01273 | -
protoporphyrinogen IX:menaquinone oxidoreductase | ProtoporphyrinogenIX + 3 mql7 ⇌ Protoporphyrin + 3 Menaquinol | cytosol | 1.3.5.3 | mhaz:BHR79_08075 or cdc:CD196_1602 | -
Magnesium-protoporphyrin IX chelatase | Mg + H2O + ATP + Protoporphyrin ⇌ Mg-protoporphyrin IX + ADP + Phosphate + 3 H+ | cytosol | 6.6.1.1 | cyb:CYB_0714 | -

Genes: cdc:CD196_1794, saci:Sinac_7157, cdf:CD630_28650, hcv:FTV88_2344, tep:TepRe1_0133, fpa:FPR_29210, fpra:CG447_11805, fpr:FP2_02770, shi:Shel_21220, pth:PTH_0951, cdf:CD630_34290, cdf:CD630_34260, cdf:CD630_34350, cdf:CD630_34230, cdf:CD630_34310, mhaz:BHR79_08075, cdc:CD196_1602, cdf:CD630_34390, cdf:CD630_34370, cdf:CD630_34250, cdf:CD630_34200, ial:IALB_0540, tsg:HLK68_10090, kal:KALB_1452, cdc:CD196_3212, thep:DYI95_010310, dca:Desca_0473, roc:HF520_03170, grl:LPB144_08830, rus:RBI_I01273, nid:NPIRD3C_0475, cdf:CD630_34380, fgo:C4N16_00305, cdf:CD630_34240, thv:ADU37_CDS17790, cdc:CD196_3209, cdc:CD196_3210, cdf:CD630_34190, cdf:CD630_34300, cdc:CD196_1655, cyb:CYB_0714, cdf:CD630_34210, cdc:CD196_2533, cdf:CD630_34320, ruk:A4V00_03225, ncn:BZZ01_15460, cdc:CD196_3194

Subsystem: Porphyrin and chlorophyll metabolism